A KEGG organism pathway
Organism: Burkholderia cepacia GG4 (Prokaryotes > Bacteria > Betaproteobacteria > Burkholderia)
Derived from the reference map by orthology, which does not show that the pathway is active here.

## Reaction sequence 1
Step 1: Acetyl-CoA + Oxaloacetate <=> Citrate. Citrate + CoA <=> Acetyl-CoA + H2O + Oxaloacetate (R00351, EC 2.3.3.1, 2.3.3.5). Catalysed by citrate synthase: GEM_0896, GEM_4815, GEM_4968; 2-methylcitrate synthase: GEM_5707.
Step 2: Citrate <=> cis-Aconitate. Citrate <=> cis-Aconitate + H2O (R01325, EC 4.2.1.3). Catalysed by aconitate hydratase: GEM_4826.
Step 3: cis-Aconitate <=> Isocitrate. Isocitrate <=> cis-Aconitate + H2O (R01900, EC 4.2.1.3). Catalysed by aconitate hydratase: GEM_4826.
Step 4: Isocitrate => Glyoxylate. Isocitrate <=> Succinate + Glyoxylate (R00479, EC 4.1.3.1). Catalysed by isocitrate/methylisocitrate lyase: GEM_1393, GEM_4139.
Step 5: Acetyl-CoA + Glyoxylate <=> (S)-Malate. (S)-Malate + CoA <=> Acetyl-CoA + H2O + Glyoxylate (R00472, EC 2.3.3.9). Catalysed by malate synthase: GEM_1389, GEM_5590.
Step 6: (S)-Malate <=> Oxaloacetate. (S)-Malate + NAD+ <=> Oxaloacetate + NADH + H+ (R00342, EC 1.1.1.37). Catalysed by malate dehydrogenase: GEM_4822.

## Further reactions
* Acetyl-CoA => Acetoacetyl-CoA. 2 Acetyl-CoA <=> CoA + Acetoacetyl-CoA (R00238, EC 2.3.1.9). Catalysed by acetyl-CoA C-acetyltransferase: GEM_0669, GEM_1636.
* Acetoacetyl-CoA => (R)-3-Hydroxybutanoyl-CoA. (R)-3-Hydroxybutanoyl-CoA + NADP+ <=> Acetoacetyl-CoA + NADPH + H+ (R01977, EC 1.1.1.36). Catalysed by acetoacetyl-CoA reductase: GEM_0670, GEM_1637.
* 2-Phosphoglycolate => Glycolate. 2-Phosphoglycolate + H2O <=> Glycolate + Orthophosphate (R01334, EC 3.1.3.18). Catalysed by phosphoglycolate phosphatase: GEM_2406, GEM_2990, GEM_3600.
* Glycolate + Oxygen <=> Glyoxylate + Hydrogen peroxide (R00475, EC 1.1.3.15). Catalysed by glycolate dehydrogenase FAD-linked subunit: GEM_2792, GEM_5594; glycolate dehydrogenase FAD-binding subunit: GEM_2793, GEM_5593; glycolate dehydrogenase iron-sulfur subunit: GEM_2794, GEM_5592.
* Hydrogen peroxide => Oxygen. 2 Hydrogen peroxide <=> Oxygen + 2 H2O (R00009, EC 1.11.1.6). Catalysed by catalase: GEM_0002, GEM_4199.
* Glyoxylate + L-Glutamate => 2-Oxoglutarate + Glycine. Glycine + 2-Oxoglutarate <=> Glyoxylate + L-Glutamate (R00372, EC 2.6.1.-). Catalysed by 2-aminoadipate transaminase: GEM_1057, GEM_5209.
* Glyoxylate => Glycine. L-Alanine + Glyoxylate <=> Pyruvate + Glycine (R00369, EC 2.6.1.-). Catalysed by 2-aminoadipate transaminase: GEM_1057, GEM_5209.
* Glycine => L-Serine. 5,10-Methylenetetrahydrofolate + Glycine + H2O <=> Tetrahydrofolate + L-Serine (R00945, EC 2.1.2.1). Catalysed by glycine hydroxymethyltransferase: GEM_2727, GEM_3359, GEM_5265.
* Hydroxypyruvate => D-Glycerate. D-Glycerate + NAD+ <=> Hydroxypyruvate + NADH + H+ (R01388, EC 1.1.1.29, 1.1.1.81). Catalysed by glycerate dehydrogenase: GEM_1718; glyoxylate/hydroxypyruvate/2-ketogluconate reductase: GEM_1682, GEM_2415; glyoxylate/hydroxypyruvate reductase: GEM_0482.
* Hydroxypyruvate => D-Glycerate. D-Glycerate + NADP+ <=> Hydroxypyruvate + NADPH + H+ (R01392, EC 1.1.1.79, 1.1.1.81). Catalysed by glyoxylate/hydroxypyruvate/2-ketogluconate reductase: GEM_1682, GEM_2415; glyoxylate/hydroxypyruvate reductase: GEM_0482.
* Glycine => Ammonia. Glycine + Tetrahydrofolate + NAD+ <=> 5,10-Methylenetetrahydrofolate + Ammonia + CO2 + NADH + H+ (R01221, EC 1.4.1.27). Catalysed by glycine cleavage system P protein (glycine dehydrogenase): GEM_0135; dihydrolipoyl dehydrogenase: GEM_1293, GEM_1923, GEM_2214; glycine cleavage system T protein (aminomethyltransferase): GEM_0137; glycine cleavage system H protein: GEM_0136.
* Glyoxylate => 2-Hydroxy-3-oxopropanoate. 2 Glyoxylate <=> 2-Hydroxy-3-oxopropanoate + CO2 (R00013, EC 4.1.1.47). Catalysed by tartronate-semialdehyde synthase: GEM_1547.
* Formate <=> CO2. Formate + NAD+ <=> H+ + CO2 + NADH (R00519, EC 1.17.1.9). Catalysed by formate dehydrogenase major subunit: GEM_2489, GEM_4778, GEM_4779; formate dehydrogenase iron-sulfur subunit: GEM_2488, GEM_4777; formate dehydrogenase subunit delta: GEM_2490; formate dehydrogenase subunit gamma: GEM_2487, GEM_4776.
* Glycolaldehyde <=> Glycolate. Glycolaldehyde + NAD+ + H2O <=> Glycolate + NADH + H+ (R01333, EC 1.2.1.21). Catalysed by lactaldehyde dehydrogenase / glycolaldehyde dehydrogenase: GEM_5813.
* Glycolate <=> Glyoxylate. Glycolate + NADP+ <=> Glyoxylate + NADPH + H+ (R00465, EC 1.1.1.79). Catalysed by glyoxylate/hydroxypyruvate/2-ketogluconate reductase: GEM_1682, GEM_2415; glyoxylate/hydroxypyruvate reductase: GEM_0482.
* Glycolate => Glyoxylate. Glycolate + Acceptor <=> Glyoxylate + Reduced acceptor (R00476, EC 1.1.99.14). Catalysed by glycolate dehydrogenase FAD-linked subunit: GEM_2792, GEM_5594; glycolate dehydrogenase FAD-binding subunit: GEM_2793, GEM_5593; glycolate dehydrogenase iron-sulfur subunit: GEM_2794, GEM_5592.
* Glycolate <=> Glyoxylate. Glycolate + NAD+ <=> Glyoxylate + NADH + H+ (R00717, EC 1.1.1.29). Catalysed by glycerate dehydrogenase: GEM_1718.
* L-Glutamate => L-Glutamine. ATP + L-Glutamate + Ammonia <=> ADP + Orthophosphate + L-Glutamine (R00253, EC 6.3.1.2). Catalysed by glutamine synthetase: GEM_0450, GEM_1258, GEM_1279, GEM_3563.
* Hydroxypyruvate <=> 2-Hydroxy-3-oxopropanoate (R01394, EC 5.3.1.22). Catalysed by hydroxypyruvate isomerase: GEM_1546.
* D-Glycerate <=> 2-Hydroxy-3-oxopropanoate. D-Glycerate + NAD+ <=> 2-Hydroxy-3-oxopropanoate + NADH + H+ (R01745, EC 1.1.1.60). Catalysed by 2-hydroxy-3-oxopropionate reductase: GEM_1545.
* D-Glycerate <=> 2-Hydroxy-3-oxopropanoate. D-Glycerate + NADP+ <=> 2-Hydroxy-3-oxopropanoate + NADPH + H+ (R01747, EC 1.1.1.60). Catalysed by 2-hydroxy-3-oxopropionate reductase: GEM_1545.
* D-Glycerate => 2-Phospho-D-glycerate. D-Glycerate + ATP <=> 2-Phospho-D-glycerate + ADP (R08572, EC 2.7.1.165). Catalysed by glycerate 2-kinase: GEM_1500.
* Acetate => Acetyl-CoA. ATP + Acetate + CoA <=> AMP + Diphosphate + Acetyl-CoA (R00235, EC 6.2.1.1). Catalysed by acetyl-CoA synthetase: GEM_1224, GEM_2137, GEM_3469.
* (R,R)-Tartaric acid <=> Oxaloacetate. (R,R)-Tartaric acid <=> Oxaloacetate + H2O (R00339, EC 4.2.1.32). Catalysed by L(+)-tartrate dehydratase alpha subunit: GEM_4195; L(+)-tartrate dehydratase beta subunit: GEM_4194.
* 4-Hydroxy-2-oxoglutarate <=> Pyruvate + Glyoxylate (R00470, EC 4.1.3.42). Catalysed by 2-dehydro-3-deoxyphosphogluconate aldolase / (4S)-4-hydroxy-2-oxoglutarate aldolase: GEM_2860.
* N-Formylderivatives => Formate. N-Formyl-L-glutamate + H2O <=> Formate + L-Glutamate (R00525, EC 3.5.1.68). Catalysed by N-formylglutamate deformylase: GEM_1256, GEM_4702, GEM_4712.
* N-Formylderivatives => Formate. 10-Formyltetrahydrofolate + H2O <=> Formate + Tetrahydrofolate (R00944, EC 3.5.1.10). Catalysed by formyltetrahydrofolate deformylase: GEM_0660, GEM_3370.
* N-Formylderivatives => Formate. L-Formylkynurenine + H2O <=> Formate + L-Kynurenine (R01959, EC 3.5.1.9). Catalysed by arylformamidase: GEM_0853.
* meso-Tartaric acid <=> 2-Hydroxy-3-oxosuccinate. meso-Tartaric acid + NAD+ <=> 2-Hydroxy-3-oxosuccinate + NADH + H+ (R02545, EC 1.1.1.93). Catalysed by tartrate dehydrogenase/decarboxylase / D-malate dehydrogenase: GEM_5064, GEM_5555.
* (R,R)-Tartaric acid <=> 2-Hydroxy-3-oxosuccinate. (R,R)-Tartaric acid + NAD+ <=> 2-Hydroxy-3-oxosuccinate + NADH + H+ (R06180, EC 1.1.1.93). Catalysed by tartrate dehydrogenase/decarboxylase / D-malate dehydrogenase: GEM_5064, GEM_5555.

## Compounds on the reference map, across all species
Oxygen; CO2; Ammonia; Pyruvate; Acetyl-CoA; L-Glutamate; 2-Oxoglutarate; Hydrogen peroxide; Acetate; Oxaloacetate; Glycine; Succinate; Glyoxylate; Formate; L-Glutamine; L-Serine; Succinyl-CoA; Propanoyl-CoA; Glycerone phosphate; Butanoyl-CoA; (S)-Malate; Citrate; Glycolate; Hydroxypyruvate; 3-Phospho-D-glycerate; Oxalate; D-Glycerate; Glycolaldehyde; Isocitrate; Oxalyl-CoA; Acetoacetyl-CoA; cis-Aconitate; meso-Tartaric acid; 2-Phospho-D-glycerate; (S)-Methylmalonyl-CoA; Formyl-CoA; Crotonoyl-CoA; Pentanoyl-CoA; (R,R)-Tartaric acid; Dihydroxyfumarate; 2-Phosphoglycolate; 4-Hydroxy-2-oxoglutarate; 2-Hydroxy-3-oxopropanoate; D-Ribulose 1,5-bisphosphate; (R)-Methylmalonyl-CoA; Ethylene glycol; Mesaconate; 3-Ethylmalate; 3-Oxalomalate; 3-Propylmalate; Formyl phosphate; 2-Hydroxy-3-oxoadipate; 2-Hydroxy-3-oxosuccinate; trans-2,3-Epoxysuccinate; (R)-3-Hydroxybutanoyl-CoA; L-threo-3-Methylaspartate; L-Malyl-CoA; L-erythro-3-Methylmalyl-CoA; 2-Methylfumaryl-CoA; N-Formylderivatives; (2S)-Ethylmalonyl-CoA; (2S)-Methylsuccinyl-CoA; (2R)-Ethylmalonyl-CoA; D-Ribulose 1-phosphate

This pathway is Glyoxylate and dicarboxylate metabolism - Burkholderia cepacia GG4.
KEGG pathway bct00630
Class: Metabolism > Carbohydrate metabolism

## Modules complete in this genome
* Glyoxylate cycle (M00012)
* Glycine cleavage system (M00621)

## Related pathways
* Glycolysis / Gluconeogenesis; Citrate cycle (TCA cycle); Pentose phosphate pathway; Ascorbate and aldarate metabolism; Fatty acid degradation; Purine metabolism; Alanine, aspartate and glutamate metabolism; Glycine, serine and threonine metabolism; Pyruvate metabolism; Carbon fixation by Calvin cycle; Vitamin B6 metabolism; Nitrogen metabolism
